Primary bile acid biosynthesis in an organism or community that the file does not name
Subsystem of 1121114.32.PATRIC.KEGGprot.bhi (csbl/cdifficile_diet_interactions), a genome-scale metabolic model of an organism or community that the file does not name. It holds 4 reactions and 1 gene.
The model file names no subsystems; reactions are grouped by the subsystem or pathway that their identifiers have in BiGG, VMH, KEGG or MetaCyc, so a group may be only a fragment of its pathway.
Identifiers like liv:LIV_2050 are KEGG genes, often of other species, which seem to stand in for this genome's matching genes.

reaction | equation | compartment | EC | gene rule | PMID
rxn02795_c: Glycochenodeoxycholate amidohydrolase | Glycochenodeoxycholate + H2O ⇌ Chenodiol + Glycine | cytosol | 3.5.1.24 | liv:LIV_2050 | -
rxn04068_c: Glycocholate amidohydrolase | Glycocholate + H2O ⇌ Cholate + Glycine | cytosol | 3.5.1.24 | liv:LIV_2050 | -
rxn02015_c: Taurocholate amidohydrolase | Taurocholate + H2O ⇌ Taurine + Cholate | cytosol | 3.5.1.24 | liv:LIV_2050 | -
rxn02796_c: chenodeoxycholoyltaurine amidohydrolase | Taurochenodeoxycholate + H2O ⇌ Taurine + Chenodiol | cytosol | 3.5.1.24, 3.5.1.74 | liv:LIV_2050 | -